PYR-TO-BUT-NADPH in an organism or community that the file does not name
Subsystem of GCA_900537995.1 (dienerlab/2026_strain_course), a genome-scale metabolic model of an organism or community that the file does not name. It holds 3 reactions and 1 gene.

1. (S)-3-Hydroxybutanoyl-CoA:NADP+ oxidoreductase, EC 1.1.1.157
   H+ + NADPH + Acetoacetyl-CoA -> NADP + (S)-3-Hydroxybutyryl-CoA  (cytosol)
   Genes: LR027880_1_614

2. (S)-3-Hydroxybutanoyl-CoA:NADP+ oxidoreductase, EC 1.1.1.157
   2 H+ + NADPH + Acetoacetyl-CoA -> NADP + 3-Hydroxybutanoyl-CoA  (cytosol)
   Genes: LR027880_1_614

3. (S)-3-hydroxyacyl-CoA:NAD+ oxidoreductase, EC 1.1.1.35
   H+ + NADH + 3-Oxoadipyl-CoA -> NAD + (3S)-3-Hydroxyadipyl-CoA  (cytosol)
   Genes: LR027880_1_614